One subsystem of model_modified (SysBioChalmers/EnzymeConstrained_humanModels), a genome-scale metabolic model of Homo sapiens: 39 reactions and 33 genes.

1. HMR_3955, EC 4.2.1.1
   CO2 + H2O -> H+ + HCO3-  (cytosol)
   Genes: CA2 or NAE1 or CA5B or CA13

2. HMR_3984, EC 1.11.1.6
   2 H2O2 -> 2 H2O + O2  (peroxisome)
   Genes: CAT
   Evidence: PMID 12054464, 1657986

3. HMR_4201, EC 1.11.1.6, 1.11.1.7
   H2O2 + methanol -> formaldehyde + 2 H2O  (cytosol)
   Genes: PRDX6 or CAT
   Evidence: PMID 12054464

4. HMR_4202, EC 1.1.1.244
   methanol + NAD+ -> formaldehyde + H+ + NADH  (cytosol)
   Genes: PTGR3 or ADH5

5. HMR_5363, EC 3.6.1.25
   H2O + triphosphate -> H+ + Pi + PPi  (cytosol)
   Evidence: PMID 11278456

6. HMR_5406, EC 4.2.1.1
   CO2 + H2O <-> carbonate  (cytosol)
   Genes: CA2 or NAE1 or CA5B or CA13
   Evidence: PMID 10938543, 11493685, 12713833, 12747791, 14640555, 17259996, 17504134, 17826101, 7011879, 7672338

7. HMR_7794
   H2O + PPi -> H+ + 2 Pi  (nucleus)
   Genes: LHPP or PPA2 or PRUNE1 or PPA1

8. HMR_8617
   H2O + triphosphate -> H+ + Pi + PPi  (mitochondria)

9. HMR_8751, EC 4.2.1.1
   CO2 + H2O <-> carbonate  (mitochondria)
   Genes: CA5B

10. HMR_8752, EC 1.11.1.7, 1.11.1.8, 1.11.2.2
   H2O2 + methanol -> formaldehyde + 2 H2O  (lysosome)
   Genes: TPO or PRDX6

11. Thioredoxin (Ubiquinone 10) Reductase (NADPH), EC 1.8.1.9
   H+ + NADPH + ubiquinone -> NADP+ + ubiquinol  (cytosol)
   Genes: TXNRD1
   Evidence: PMID 12435734, 8577704, 8999974

12. Thioredoxin (Ubiquinone 10) Reductase (NADH), EC 1.8.1.9
   H+ + NADH + ubiquinone -> NAD+ + ubiquinol  (cytosol)
   Genes: TXNRD1
   Evidence: PMID 12435734, 8577704, 8999974

13. 3, 4-Dihydroxymandelaldehyde:NAD+ Oxidoreductase Tyrosine Metabolism, EC 1.2.1.5
   H2O + NAD+ + 3,4-dihydroxymandelaldehyde <-> 2 H+ + NADH + 3,4-dihydroxymandelate  (mitochondria)
   Genes: ALDH1A3
   Evidence: PMID 10424772, 11958479, 3466164

14. 3, 4-Dihydroxymandelaldehyde:NADP+ Oxidoreductase Tyrosine Metabolism, EC 1.2.1.5
   H2O + NADP+ + 3,4-dihydroxymandelaldehyde -> 2 H+ + NADPH + 3,4-dihydroxymandelate  (mitochondria)
   Genes: ALDH1A3
   Evidence: PMID 11790142, 12604221

15. 3-Methoxy-4-Hydroxyphenylacetaldehyde:NAD+ Oxidoreductase Tyrosine Metabolism, EC 1.2.1.5
   H2O + NAD+ + 3-methoxy-4-hydroxyphenylacetaldehyde <-> 2 H+ + NADH + homovanillate  (mitochondria)
   Genes: ALDH1A3
   Evidence: PMID 17379813, 18621017

16. 3-Methoxy-4-Hydroxyphenylacetaldehyde:NADP+ Oxidoreductase Tyrosine Metabolism, EC 1.2.1.5
   H2O + NADP+ + 3-methoxy-4-hydroxyphenylacetaldehyde -> 2 H+ + NADPH + homovanillate  (mitochondria)
   Genes: ALDH1A3
   Evidence: PMID 1898068

17. 3-Methoxy-4-Hydroxyphenylglycolaldehyde:NAD+ Oxidoreductase Tyrosine Metabolism, EC 1.2.1.5
   H2O + NAD+ + 3-methoxy-4-hydroxyphenylglycolaldehyde <-> 2 H+ + NADH + vanillylmandelate  (mitochondria)
   Genes: ALDH1A3
   Evidence: PMID 17379813, 18621017

18. 3-Methoxy-4-Hydroxyphenylglycolaldehyde:NADP+ Oxidoreductase Tyrosine Metabolism, EC 1.2.1.5
   H2O + NADP+ + 3-methoxy-4-hydroxyphenylglycolaldehyde -> 2 H+ + NADPH + vanillylmandelate  (mitochondria)
   Genes: ALDH1A3
   Evidence: PMID 17379813, 18621017

19. Uroporphyrinogen I Carboxy-Lyase, EC 4.1.1.37
   4 H+ + uroporphyrinogen I <-> 4 CO2 + coproporphyrinogen I  (extracellular)
   Genes: UROD
   Evidence: PMID 17360334

20. Hydroxysteroid (17-Beta) Dehydrogenase 7, EC 1.1.1.270
   3 H+ + NADP+ + 3-keto-4-methylzymosterol <-> NADPH + 4alpha-methylzymosterol  (endoplasmic reticulum)
   Genes: HSD17B7
   Evidence: PMID 10544267, 12732193, 12829805

21. Sterol O-Acyltransferase, EC 2.3.1.26
   cholesterol + (2E)-hexadecenoyl-CoA -> cholesterol-ester-palmn + CoA  (endoplasmic reticulum)
   Genes: SOAT1
   Evidence: PMID 2760547, 7822296, 9242919

22. Glycerol-3-Phosphate 1-O-Acyltransferase, EC 2.3.1.15
   sn-glycerol-3-phosphate + (2E)-hexadecenoyl-CoA -> 1-acylglycerol-3P-palmn + CoA  (cytosol)
   Genes: GPAT3 or GPAT4
   Evidence: PMID 12573444, 17170135, 17389595

23. D-Galactosyl-N-Acetyl-D-Galactosaminyl- (N-Acetylneuraminyl)-D- Galactosyl-D-Glucosylceramide Galactohydrolase, EC 3.2.1.23
   H2O + GM1 -> galactose + GM2  (extracellular)
   Genes: GLB1
   Evidence: PMID 12133002, 4475632, 5810070

24. Acyl-CoA Oxidase, EC 1.3.3.6
   butyryl-CoA + ubiquinone -> crotonyl-CoA + ubiquinol  (mitochondria)
   Genes: ACOX3 or ACOX1
   Evidence: PMID 17603022, 1774065, 3597357, 6240978, 7876265

25. 2',3'-Cyclic-Nucleotide 3'-Phosphodiesterase, EC 3.1.4.37
   H2O + 2,3-cyclic-UMP <-> H+ + 3-UMP  (extracellular)
   Genes: CNP
   Evidence: PMID 12225906

26. Exchange of 5-S-Glutathionyl-L-Dopa
   5-S-glutathionyl-L-dopa [extracellular] <-> 5-S-glutathionyl-L-dopa [boundary]

27. Exchange of Galactosyl Glucosyl Ceramide
   Galactosyl Glucosyl Ceramide [extracellular] <-> Galactosyl Glucosyl Ceramide [boundary]

28. Exchange of Gibberellin A1
   GA1 [extracellular] <-> GA1 [boundary]

29. Exchange of Ganglioside Gm1
   Ganglioside Gm1 [extracellular] <-> Ganglioside Gm1 [boundary]

30. Exchange of N-Acetyl-Beta-D-Galactosaminyl-(1->4)-[Alpha-N-Acetylneuraminosyl-(2->3)]-Beta-D-Galactosyl-Beta-D-Glucosyl-(1<->1)-Ceramide Anion
   N-Acetyl-Beta-D-Galactosaminyl-(1->4)-[Alpha-N-Acetylneuraminosyl-(2->3)]-Beta-D-Galactosyl-Beta-D-Glucosyl-(1<->1)-Ceramide Anion [extracellular] <-> N-Acetyl-Beta-D-Galactosaminyl-(1->4)-[Alpha-N-Acetylneuraminosyl-(2->3)]-Beta-D-Galactosyl-Beta-D-Glucosyl-(1<->1)-Ceramide Anion [boundary]

31. Exchange of Gm1B
   GM1b [extracellular] <-> GM1b [boundary]

32. Exchange of Gd1B
   GD1b [extracellular] <-> GD1b [boundary]

33. Exchange of Gt1B
   GT1b [extracellular] <-> GT1b [boundary]

34. NADH:Ferricytochrome-B5 Oxidoreductase, EC 1.6.2.2
   2 ferricytochrome B5 + NADH -> 2 ferrocytochrome B5 + H+ + NAD+  (cytosol)
   Genes: CYB5R3 or CYB5R1
   Evidence: PMID 2500149, 6841358, 7294831, 8143727

35. Steroyl Coenzyme A, Hydrogen-Donor:Oxygen Oxidoreductase Polyunsaturated Fatty Acid Biosynthesis, EC 1.14.19.1
   2 ferrocytochrome B5 + 2 H+ + O2 + palmitoyl-CoA -> 2 ferricytochrome B5 + 2 H2O + palmitoleoyl-CoA  (cytosol)
   Genes: SCD
   Evidence: PMID 15907797, 17530838, 18286258

36. Steroyl Coenzyme A, Hydrogen-Donor:Oxygen Oxidoreductase Polyunsaturated Fatty Acid Biosynthesis, EC 1.14.19.1
   2 ferrocytochrome B5 + 2 H+ + O2 + stearoyl-CoA -> 2 ferricytochrome B5 + 2 H2O + oleoyl-CoA  (cytosol)
   Genes: SCD
   Evidence: PMID 15907797, 17530838, 18286258

37. 2-Deoxyuridine 5-Diphosphate:Oxidized-Thioredoxin 2-Oxidoreductase, EC 1.17.4.1
   dADP + H2O + mitooxidized thioredoxin -> ADP + thioredoxin  (mitochondria)
   Genes: (TXN2 or TXN) and RRM2B and RRM1 and RRM2
   Evidence: PMID 5553404, 5671058

38. NADPH:Oxidized-Thioredoxin Oxidoreductase, EC 1.8.1.9
   NADP+ + thioredoxin -> H+ + mitooxidized thioredoxin + NADPH  (mitochondria)
   Genes: TXNRD2 or TXNRD1
   Evidence: PMID 5553404, 5671058

39. 2-Deoxyuridine 5-Diphosphate:Oxidized-Thioredoxin 2-Oxidoreductase, EC 1.17.4.1
   dGDP + H2O + mitooxidized thioredoxin -> GDP + thioredoxin  (mitochondria)
   Genes: (TXN2 or TXN) and RRM2B and RRM1 and RRM2
   Evidence: PMID 5553404, 5671058

Genes: CA2, NAE1, CA5B, CA13, CAT, PRDX6, PTGR3, ADH5, LHPP, PPA2, PRUNE1, PPA1, TPO, TXNRD1, CYB5R3, CYB5R1, SCD, ALDH1A3, UROD, HSD17B7, SOAT1, GPAT3, GPAT4, GLB1, TXN2, TXN, RRM2B, RRM1, RRM2, TXNRD2, ACOX3, ACOX1, CNP

Subsystem: Miscellaneous